2018038.0 (lanl/friendlyNets): genome-scale metabolic model of Collinsella sp. TF06-26
File 2018038.0.xml in the GitHub repository lanl/friendlyNets.

The model has 828 reactions, 825 metabolites and 554 genes. Metabolites by compartment: cytosol 759, extracellular space 66.
The model file names no subsystems; reactions are grouped by the subsystem or pathway that their identifiers have in BiGG, VMH, KEGG or MetaCyc, so a group may be only a fragment of its pathway.

Subsystems (reactions, genes):
- Reactions with no subsystem: 161, 155
- Transport: 75, 86
- Exchange and demand reactions: 69, 0
- Purine metabolism: 59, 34
- Pyrimidine metabolism: 34, 25
- Porphyrin and chlorophyll metabolism: 34, 19
- Fatty acid biosynthesis: 23, 8
- Arginine and proline metabolism: 20, 15
- Glycine, serine and threonine metabolism: 16, 14
- Cysteine and methionine metabolism: 15, 17
- Alanine, aspartate and glutamate metabolism: 15, 23
- Glycolysis / Gluconeogenesis: 14, 20
- Lysine biosynthesis: 13, 8
- Terpenoid backbone biosynthesis: 13, 5
- Nicotinate and nicotinamide metabolism: 12, 9
- Phenylalanine, tyrosine and tryptophan biosynthesis: 12, 11
- Amino sugar and nucleotide sugar metabolism: 12, 13
- Folate biosynthesis: 11, 6
- Histidine metabolism: 11, 13
- Galactose metabolism: 11, 15
- Ubiquinone and other terpenoid-quinone biosynthesis: 11, 8
- Pantothenate and CoA biosynthesis: 10, 7
- Pentose phosphate pathway: 10, 17
- Starch and sucrose metabolism: 9, 12
- One carbon pool by folate: 9, 8
- biotin biosynthesis I: 9, 3
- Pentose and glucuronate interconversions: 8, 6
- Thiamine metabolism: 8, 6
- Peptidoglycan biosynthesis: 7, 5
- Vitamin B6 metabolism: 7, 6
- Pyruvate metabolism: 6, 7
- Biotin metabolism: 6, 1
- Streptomycin biosynthesis: 5, 4
- molybdenum cofactor biosynthesis: 5, 4
- Glycerolipid metabolism: 4, 9
- Propanoate metabolism: 4, 6
- superpathway of chorismate metabolism: 4, 1
- Citrate cycle (TCA cycle): 4, 2
- Methane metabolism: 3, 3
- Fructose and mannose metabolism: 3, 6
- Glycerophospholipid metabolism: 3, 2
- Carbon fixation in photosynthetic organisms: 3, 8
- Valine, leucine and isoleucine degradation: 3, 1
- D-Glutamine and D-glutamate metabolism: 3, 3
- Glyoxylate and dicarboxylate metabolism: 3, 5
- Sulfur metabolism: 3, 1
- ubiquinol-8 biosynthesis (eukaryotic): 3, 0
- glycine biosynthesis II: 3, 0
- Taurine and hypotaurine metabolism: 2, 3
- Phenylalanine metabolism: 2, 10
- Riboflavin metabolism: 2, 1
- D-Alanine metabolism: 2, 3
- Nitrogen metabolism: 2, 0
- L-methionine biosynthesis I: 2, 0
- sulfide oxidation III (persulfide dioxygenase): 2, 0
- S-adenosyl-L-methionine cycle I: 1, 1
- (aminomethyl)phosphonate degradation: 1, 1
- 2-deoxy-D-glucose 6-phosphate degradation: 1, 1
- poly(ribitol phosphate) wall teichoic acid biosynthesis I (B. subtilis): 1, 2
- glycerol degradation I: 1, 1
- Aminoacyl-tRNA biosynthesis: 1, 1
- rubber biosynthesis: 1, 1
- glycerol degradation V: 1, 1
- Glutathione metabolism: 1, 4
- ATP biosynthesis: 1, 8
- enterobacterial common antigen biosynthesis: 1, 1
- Selenocompound metabolism: 1, 1
- beta-Alanine metabolism: 1, 2
- Lipopolysaccharide biosynthesis: 1, 2
- 9-decynoate biosynthesis: 1, 2
- sedoheptulose bisphosphate bypass: 1, 1
- thiamine diphosphate biosynthesis I (E. coli): 1, 1
- prenylated FMNH2 biosynthesis: 1, 1
- methylerythritol phosphate pathway I: 1, 1
- UDP-N-acetyl-beta-L-fucosamine biosynthesis: 1, 1
- glycogen degradation I: 1, 2
- Lysine degradation: 1, 0
- Valine, leucine and isoleucine biosynthesis: 1, 0
- Tryptophan metabolism: 1, 0
- L-lysine degradation VII: 1, 0
- mixed acid fermentation: 1, 0
- L-cysteine degradation II: 1, 0
- sulfur oxidation II (Fe+3-dependent): 1, 0

Biomass reaction biomass: 0.00719528 Siroheme + 0.0251172 Phosphatidylglycerol dioctadecanoyl + 0.00719528 Sulfate + 0.00309563 Stearoyllipoteichoic acid (n=24), linked, glucose substituted + 0.0251172 phosphatidylethanolamine dioctadecanoyl + 0.00719528 Heme + 0.00719528 Putrescine + 0.0251172 Stearoylcardiolipin (B. subtilis) + 0.00719528 Spermidine + 0.00309563 tcam + 0.00719528 Ca2+ + 0.00719528 GSH + 0.00719528 Zn2+ + 0.00309563 Stearoyllipoteichoic acid (n=24), linked, D-alanine substituted + 0.00719528 2-Demethylmenaquinone 8 + 0.0116907 dGTP + 0.00719528 S-Adenosyl-L-methionine + 0.409331 Glycine + 0.176189 L-Phenylalanine + RNA transcription + Protein biosynthesis + 0.161028 L-Proline + 0.00719528 Calomide + 0.00719528 Mn2+ + 0.00719528 Tetrahydrofolate + 0.00719528 FAD + 0.0544956 L-Tryptophan + 0.0151845 TTP + 0.0424026 GTP + 0.00309563 glycerol teichoic acid (n=45), linked, unsubstituted + 0.11104 L-Tyrosine + 0.186842 L-Threonine + 0.00309563 Stearoyllipoteichoic acid (n=24), linked, unsubstituted + 0.267561 L-Alanine + 0.0261242 CTP + 0.261005 L-Glutamine + 41.2914 ATP + 0.00719528 NADP + 0.056954 L-Cysteine + 0.00719528 Fe2+ + 0.00719528 BIOT + 0.193398 L-Arginine + 0.34746 L-Leucine + 0.00719528 UDP-N-acetylglucosamine + 0.00719528 CoA + 0.00719528 ACP + 0.00309563 Stearoyllipoteichoic acid (n=24), linked, N-acetyl-D-glucosamine + 0.148326 L-Aspartate + 0.00719528 TPP + 0.00309563 glycerol teichoic acid (n=45), linked, D-ala substituted + 0.00719528 Mg + 0.00309563 Bactoprenyl diphosphate + 0.00719528 NAD + DNA replication + 0.261005 L-Glutamate + 0.00309563 Peptidoglycan polymer (n subunits) + 0.0151845 dATP + 0.00719528 FMN + 0.00719528 K+ + 0.216753 L-Serine + 0.00719528 Menaquinone 8 + 0.307716 L-Valine + 0.148326 L-Asparagine + 41.257 H+ + 0.0819482 L-Histidine + 0.113498 L-Methionine + 0.00719528 Cl- + 0.0116907 dCTP + 0.00719528 Riboflavin + 0.270429 L-Isoleucine + 0.0282247 UTP + 0.00719528 5-Methyltetrahydrofolate + 0.00719528 fe3 + 0.323695 L-Lysine + 0.00719528 10-Formyltetrahydrofolate + 0.00309563 glycerol teichoic acid (n=45), linked, glucose substituted + 0.00719528 Ubiquinone-8 + 0.00719528 Co2+ + 0.00719528 Cu2+ + 0.00719528 Pyridoxal phosphate => Biomass + 0.00719528 Cobinamide + 41.2498 Phosphate + 0.00719528 apo-ACP + 0.00719528 Dimethylbenzimidazole + 41.257 ADP + 0.0123825 Peptidoglycan polymer (n-1 subunits) + 45.354 H2O + 0.184897 PPi